# Cardiolipin Biosynthesis CL(18:1(9Z)/16:1(9Z)/22:5(7Z,10Z,13Z,16Z,19Z)/20:3(11Z,14Z,17Z)) (SMP0214387)

Organism: Homo sapiens
Category: Metabolite Pathway / Metabolic

## Summary
Cardiolipin (CL) is an important component of the inner mitochondrial membrane where it constitutes about 20% of the total lipid composition. It is essential for the optimal function of numerous enzymes that are involved in mitochondrial energy metabolism (Wikipedia). Cardiolipin biosynthesis occurs mainly in the mitochondria, but there also exists an alternative synthesis route for CDP-diacylglycerol that takes place in the endoplasmic reticulum. This second route may supplement this pathway. All membrane-localized enzymes are coloured dark green in the image. First, dihydroxyacetone phosphate (or glycerone phosphate) from glycolysis is used by the cytosolic enzyme glycerol-3-phosphate dehydrogenase [NAD(+)] to synthesize sn-glycerol 3-phosphate. Second, the mitochondrial outer membrane enzyme glycerol-3-phosphate acyltransferase esterifies an acyl-group to the sn-1 position of sn-glycerol 3-phosphate to form 1-acyl-sn-glycerol 3-phosphate (lysophosphatidic acid or LPA). Third, the enzyme 1-acyl-sn-glycerol-3-phosphate acyltransferase converts LPA into phosphatidic acid (PA or 1,2-diacyl-sn-glycerol 3-phosphate) by esterifying an acyl-group to the sn-2 position of the glycerol backbone. PA is then transferred to the inner mitochondrial membrane to continue cardiolipin synthesis. Fourth, magnesium-dependent phosphatidate cytidylyltransferase catalyzes the conversion of PA into CDP-diacylglycerol. Fifth, CDP-diacylglycerol--glycerol-3-phosphate 3-phosphatidyltransferase synthesizes phosphatidylglycerophosphate (PGP). Sixth, phosphatidylglycerophosphatase and protein-tyrosine phosphatase dephosphorylates PGP to form phosphatidylglycerol (PG). Last, cardiolipin synthase catalyzes the synthesis of cardiolipin by transferring a phosphatidyl group from a second CDP-diacylglycerol to PG. It requires a divalent metal cation cofactor.

## Reactions among these elements
1. Dihydroxyacetone phosphate + NADH => Glycerol 3-phosphate + NAD; catalysed by Glycerol-3-phosphate dehydrogenase [NAD(+)], cytoplasmic (GPD1)
2. Oleoyl-CoA + Glycerol 3-phosphate => Coenzyme A + LysoPA(18:1(9Z)/0:0); catalysed by Glycerol-3-phosphate acyltransferase (GPAM), glycerol-3-phosphate acyltransferase
3. LysoPA(18:1(9Z)/0:0) + Palmitoleyl-CoA => PA(18:1(9Z)/16:1(9Z)) + Coenzyme A; catalysed by 1-Acyl-sn-glycerol-3-phosphate acyltransferase epsilon (AGPAT5)
4. Cytidine triphosphate + PA(18:1(9Z)/16:1(9Z)) => Pyrophosphate + CDP-DG(18:1(9Z)/16:1(9Z)); catalysed by Phosphatidate cytidylyltransferase 2 (CDS2)
5. CDP-DG(18:1(9Z)/16:1(9Z)) + Glycerol 3-phosphate => PGP(18:1(9Z)/16:1(9Z)) + Cytidine monophosphate; catalysed by CDP-diacylglycerol--glycerol-3-phosphate 3-phosphatidyltransferase, mitochondrial (PGS1)

## Proteins
Glycerol-3-phosphate dehydrogenase [NAD(+)], cytoplasmic (GPD1, P21695); 1-Acyl-sn-glycerol-3-phosphate acyltransferase epsilon (AGPAT5, Q9NUQ2); Phosphatidate cytidylyltransferase 2 (CDS2, O95674); CDP-diacylglycerol--glycerol-3-phosphate 3-phosphatidyltransferase, mitochondrial (PGS1, Q32NB8); Phosphatidylglycerophosphatase and protein-tyrosine phosphatase 1 (PTPMT1, Q8WUK0); Cardiolipin synthase (CRLS1, Q9UJA2); Glycerol-3-phosphate acyltransferase

## Genes in the diagram
GPAM

## Metabolites
CDP-DG(18:1(9Z)/16:1(9Z)); Coenzyme A; Cytidine monophosphate; Cytidine triphosphate; Dihydroxyacetone phosphate; Glycerol 3-phosphate; Hydrogen Ion; LysoPA(18:1(9Z)/0:0); NAD; NADH; Oleoyl-CoA; PA(18:1(9Z)/16:1(9Z)); Palmitoleyl-CoA; PG(16:0/16:0); PGP(18:1(9Z)/16:1(9Z)); Phosphate; Pyrophosphate; Water

## References
PMID 16678169, PMID 21173190, PMID 22409430, PMID 18238778, PMID 24549054, PMID 7772607, PMID 14702039, PMID 17974005